GCF_027695885.1 (pascalaldo/bigg_models_data): Fatty Acid Metabolism
Organism: an organism or community that the file does not name
5 reactions and 1 gene.
The model file names no subsystems; reactions are grouped by the subsystem or pathway that their identifiers have in BiGG, VMH, KEGG or MetaCyc, so a group may be only a fragment of its pathway.

reaction | equation | compartment | EC | gene rule | PMID
24DECOAR: 2 4 dienoyl CoA reductase | 2 trans 4 cis decadienoyl CoA + H+ + NADPH -> Trans-Dec-2-enoyl-CoA + NADP+ | cytosol | - | CLOINNGCF_027695885_07845 | -
FAO2: Fatty acid oxidation (n-C16:0) | ATP + 8 CoA + 7 FAD + 7 H2O + Hexadecanoate (n-C16:0) + 7 NAD+ -> 8 Acetyl-CoA + AMP + 7 FADH2 + 7 H+ + 7 NADH + Diphosphate | cytosol | - | - | -
FAS120: Fatty acid synthase  n C120 | Decanoate (n-C10:0) + 3 H+ + Malonyl CoA + 2 NADPH -> CO2 + CoA + Dodecanoate (n-C12:0) + H2O + 2 NADP+ | cytosol | 2.3.1.85 | - | -
FAS140: Fatty acid synthase  n C140 | Dodecanoate (n-C12:0) + 3 H+ + Malonyl CoA + 2 NADPH -> CO2 + CoA + H2O + 2 NADP+ + Tetradecanoate (n-C14:0) | cytosol | 2.3.1.85 | - | -
FAO1: Fatty acid oxidation (tetradecanoate) | ATP + 7 CoA + 6 FAD + 6 H2O + 6 NAD+ + Tetradecanoate (n-C14:0) -> 7 Acetyl-CoA + AMP + 6 FADH2 + 6 H+ + 6 NADH + Diphosphate | cytosol | - | - | -